One subsystem of SRR9222417.asm1 (Gibbons-Lab/2021_microbiome_course_data), a genome-scale metabolic model of an organism or community that the file does not name: 7 reactions and 7 genes.
The model file names no subsystems; reactions are grouped by the subsystem or pathway that their identifiers have in BiGG, VMH, KEGG or MetaCyc, so a group may be only a fragment of its pathway.

1. Acetyl-CoA C-acyltransferase (hexanoyl-CoA) (r), EC 2.3.1.9
   Acetyl-CoA + Hexanoyl-CoA (n-C6:0CoA) <-> 3-Oxooctanoyl-CoA + CoA  (cytosol)
   MetaNetX MNXR95197

2. Acetyl-CoA carboxylase, EC 6.4.1.2
   Acetyl-CoA + ATP + Bicarbonate -> ADP + H+ + Malonyl CoA + Phosphate  (cytosol)
   Genes: k141_78_51 or k141_91_222 or k141_91_223 or k141_91_224 or (k141_91_222 and k141_91_223) or (k141_91_222 and k141_91_224) or (k141_91_221 and k141_91_222 and k141_91_223 and k141_91_224) or (k141_78_51 and k141_91_221 and k141_91_222 and k141_91_223 and k141_91_224)
   Rhea 11308, 11309; KEGG R00742; MetaNetX MNXR95219

3. Malonyl-CoA-ACP transacylase, EC 2.3.1.-, 2.3.1.0, 2.3.1.39, 2.3.1.85, 2.3.1.86
   Acyl carrier protein + Malonyl CoA <-> CoA + Malonyl-[acyl-carrier protein]  (cytosol)
   Genes: k141_91_120 or k141_91_227 or (k141_91_120 and k141_91_227)
   KEGG R01626; MetaNetX MNXR101421

4. Acyl-CoA dehydrogenase (tetradecanoyl-CoA), EC 1.3.3.6, 1.3.8.7, 1.3.8.8, 1.3.8.9, 1.3.99.-, 1.3.99.3
   FAD + Tetradecanoyl-CoA (n-C14:0CoA) <-> FADH2 + Trans-Tetradec-2-enoyl-CoA  (cytosol)
   Rhea 28358, 28359; KEGG R03990; MetaNetX MNXR95300

5. 3-cis-2-trans-enoyl-CoA isomerase, EC 5.3.3.8
   Tetradecenoyl-CoA (n-C14:1CoA) <-> Trans-Tetradec-2-enoyl-CoA  (cytosol)
   MetaNetX MNXR96940

6. Acyl-CoA dehydrogenase (hexadecanoyl-CoA), EC 1.3.3.6, 1.3.8.7, 1.3.8.8, 1.3.8.9, 1.3.99.-, 1.3.99.3
   FAD + Palmitoyl-CoA (n-C16:0CoA) <-> FADH2 + Trans-Hexadec-2-enoyl-CoA  (cytosol)
   Rhea 30747, 30748; KEGG R01279; MetaNetX MNXR95301

7. 3-cis-2-trans-enoyl-CoA isomerase, EC 5.3.3.8
   Hexadecenoyl-CoA (n-C16:1CoA) <-> Trans-Hexadec-2-enoyl-CoA  (cytosol)
   MetaNetX MNXR96941

Genes: k141_78_51, k141_91_222, k141_91_223, k141_91_224, k141_91_221, k141_91_120, k141_91_227

Subsystem: Membrane Lipid Metabolism